Cyanoamino acid metabolism - Francisella orientalis LADL 07-285A
KEGG pathway fnl00460
Organism: Francisella orientalis LADL 07-285A (Prokaryotes > Bacteria > other Gammaproteobacteria > Francisella)
Genes are placed on KEGG's reference pathway by orthology. The organism may not use every step.
Class: Metabolism > Metabolism of other amino acids

Reactions
* L-Asparagine => L-Aspartate. L-Asparagine + H2O <=> L-Aspartate + Ammonia (R00485, EC 3.5.1.1). Catalysed by L-asparaginase: M973_04250.
* 3-Cyano-L-alanine => gamma-Glutamyl-beta-cyanoalanine. 3-Cyano-L-alanine + L-Glutamate <=> gamma-Glutamyl-beta-cyanoalanine + H2O (R03970, EC 2.3.2.2). Catalysed by gamma-glutamyltranspeptidase / glutathione hydrolase: M973_06580.
* 3-Aminopropiononitrile => gamma-Glutamyl-beta-aminopropiononitrile. 3-Aminopropiononitrile + L-Glutamate <=> gamma-Glutamyl-beta-aminopropiononitrile + H2O (R03971, EC 2.3.2.2). Catalysed by gamma-glutamyltranspeptidase / glutathione hydrolase: M973_06580.
* Glycine <=> L-Serine. 5,10-Methylenetetrahydrofolate + Glycine + H2O <=> Tetrahydrofolate + L-Serine (R00945, EC 2.1.2.1). Catalysed by glycine hydroxymethyltransferase: M973_07260.
